Phycisphaera-mikurensis (paromita98/RECONSTRUCTION-OF-GENOME-SCALE-METABOLIC-MODEL): C4 photosynthetic carbon assimilation cycle, NAD-ME type
Organism: Phycisphaera mikurensis
14 reactions and 6 genes.

reaction | equation | compartment | EC | gene rule | PMID
carbonate hydro-lyase (carbon-dioxide-forming) | H+ + H2CO3 <-> CO2 + H2O | cytosol | 4.2.1.1 | NC_017080_1_1963276_1964472 | -
(S)-malate:NAD+ oxidoreductase (decarboxylating) | NAD + L-Malate -> CO2 + Pyruvate + NADH | cytosol | 1.1.1.38 | - | -
ATP:pyruvate,phosphate phosphotransferase | Pyruvate + ATP + Phosphate -> 2 H+ + AMP + PPi + Phosphoenolpyruvate | cytosol | 2.7.9.1 | NC_017080_1_1124784_1127390 | -
phosphate:oxaloacetate carboxy-lyase (adding phosphate;phosphoenolpyruvate-forming) | CO2 + H2O + Phosphoenolpyruvate -> H+ + Phosphate + Oxaloacetate | cytosol | 4.1.1.31 | NC_017080_1_703630_700982 | -
oxaloacetate carboxy-lyase (pyruvate-forming) | H+ + Oxaloacetate -> CO2 + Pyruvate | cytosol | 4.1.1.112, 4.1.1.3, 7.2.4.2 | NC_017080_1_1843150_1844703 | -
L-Alanine:2-oxoglutarate aminotransferase | 2-Oxoglutarate + L-Alanine <-> Pyruvate + L-Glutamate | cytosol | 2.6.1.2 | - | -
L-Aspartate:2-oxoglutarate aminotransferase | 2-Oxoglutarate + L-Aspartate <-> L-Glutamate + Oxaloacetate | cytosol | 2.6.1.1 | NC_017080_1_2456569_2455376 | -
L-Phenylalanine:2-oxoglutarate aminotransferase | 2-Oxoglutarate + L-Phenylalanine <-> L-Glutamate + Phenylpyruvate | cytosol | 2.6.1.1, 2.6.1.57, 2.6.1.27 | NC_017080_1_2456569_2455376 | -
L-Tyrosine:2-oxoglutarate aminotransferase | 2-Oxoglutarate + L-Tyrosine <-> L-Glutamate + p-hydroxyphenylpyruvate | cytosol | 2.6.1.1 | NC_017080_1_2456569_2455376 | -
L-Cysteine:2-oxoglutarate aminotransferase | 2-Oxoglutarate + L-Cysteine <-> L-Glutamate + Mercaptopyruvate | cytosol | 2.6.1.3 | NC_017080_1_2456569_2455376 | -
L-Cysteate:2-oxoglutarate aminotransferase | 2-Oxoglutarate + L-Cysteate <-> L-Glutamate + 3-Sulfopyruvate | cytosol | 2.6.1.1 | NC_017080_1_2456569_2455376 | -
3-Sulfino-L-alanine:2-oxoglutarate aminotransferase | 2-Oxoglutarate + 3-Sulfinoalanine <-> L-Glutamate + 3-Sulfinopyruvate | cytosol | 2.6.1.1 | NC_017080_1_2456569_2455376 | -
L-erythro-4-Hydroxyglutamate:2-oxoglutarate aminotransferase | 2-Oxoglutarate + (2S,4R)-2-amino-4-hydroxypentanedioate <-> L-Glutamate + (2R)-2-hydroxy-4-oxopentanedioate | cytosol | 2.6.1.1 | NC_017080_1_2456569_2455376 | -
(S)-malate:NAD+ oxidoreductase | NAD + L-Malate <-> H+ + NADH + Oxaloacetate | cytosol | 1.1.1.37 | NC_017080_1_2152902_2153867 | -